Propanoate metabolism in Shigella dysenteriae Sd197
Subsystem of KBase model GCF_000012005.1, a genome-scale metabolic model of Shigella dysenteriae Sd197. It holds 5 reactions and 9 genes.
The model file names no subsystems; reactions are grouped by the subsystem or pathway that their identifiers have in BiGG, VMH, KEGG or MetaCyc, so a group may be only a fragment of its pathway.

reaction | equation | compartment | EC | gene rule | PMID
propanoyl-CoA:formate C-propanoyltransferase | CoA + 2-Oxobutyrate ⇌ Formate + Propionyl-CoA | cytosol | 2.3.1.-, 2.3.1.54 | (SDY_3306 and SDY_0764 and SDY_2358 and SDY_3786) or SDY_3306 | -
propanoyl-CoA:phosphate propanoyltransferase | Phosphate + Propionyl-CoA ⇌ CoA + Propionyl phosphate | cytosol | 2.3.1.-, 2.3.1.222, 2.3.1.8 | SDY_2493 | -
ATP:propanoate phosphotransferase | ATP + Propionate ⇌ ADP + Propionyl phosphate | cytosol | 2.7.2.1, 2.7.2.15 | (SDY_3307 and SDY_2492) or SDY_3307 | -
glycerone-phosphate phosphate-lyase (methylglyoxal-forming) | Glycerone-phosphate → Phosphate + 2-Oxopropanal | cytosol | 4.2.3.3 | SDY_0938 | -
Propane-1,2-diol:NAD+ oxidoreductase | NAD + 1,2-Propanediol ⇌ NADH + H+ + L-Lactaldehyde | cytosol | 1.1.1.77 | SDY_3016 | -

Genes: SDY_3306, SDY_0764, SDY_2358, SDY_3786, SDY_0938, SDY_2493, SDY_3016, SDY_3307, SDY_2492